Pentose and glucuronate interconversions in Saccharomyces cerevisiae S288C
Subsystem of The Consensus Genome-Scale Metabolic Model of Yeast (hongzhonglu/digital_cell_course), a genome-scale metabolic model of Saccharomyces cerevisiae S288C. It holds 4 reactions and 1 gene.

1. L-arabinitol:NAD+ 4-oxidoreductase (L-xylulose-forming), EC 1.1.1.12
   L-arabinitol + NAD => H+ + NADH + L-xylulose  (cytoplasm)
   Note: added after the Biolog update (PR #149); rhea:16381;D-arabinose_C Source | MetaNetX ID curated (PR #220)

2. Xylitol:NADP+ 4-oxidoreductase (L-xylulose-forming), EC 1.1.1.10
   H+ + NADPH + L-xylulose <=> NADP(+) + xylitol  (cytoplasm)
   Note: added after the Biolog update (PR #149); rhea:17025;D-arabinose_C Source

3. D-arabinitol:NAT 4-oxidoreductase, EC 1.1.1.11
   NAD + D-arabinitol => D-xylulose + H+ + NADH  (cytoplasm)
   Note: added after the Biolog update (PR #149); rhea:17921;D-arabinose_C Source

4. xylulokinase, EC 2.7.1.17
   ATP + D-xylulose => ADP + D-xylulose 5-phosphate + H+  (cytoplasm)
   Genes: XKS1